One subsystem of AGORA2 Escherichia coli P0305260 12, a genome-scale metabolic model of Escherichia coli P0305260 12, version 2.01: 33 reactions and 41 genes.

reaction | equation | compartment | EC | gene rule | PMID
6-phospho-beta-glucosidase | H2O + Salicin 6-phosphate → 2-(Hydroxymethyl)phenol + D-Glucose 6-phosphate | cytosol | 3.2.1.86 | ECP030526012_RS20065 or ECP030526012_RS15730 | -
alpha-D-Glucose 6-phosphate ketol-isomerase | D-Glucose 6-phosphate ⇌ beta-D-glucose 6-phosphate | cytosol | 5.3.1.9 | ECP030526012_RS21555 | -
beta-D-Glucose 6-phosphate ketol-isomerase | beta-D-glucose 6-phosphate ⇌ D-Fructose 6-phosphate | cytosol | 5.3.1.9 | ECP030526012_RS21555 | -
Phosphofructokinase | ATP + D-Fructose 6-phosphate → ADP + D-Fructose 1,6-bisphosphate + H+ | cytosol | 2.7.1.11 | 1116086.3.1849_23.peg or 1116086.3.4161_22.peg | -
Fructose-Bisphosphate Aldolase | D-Fructose 1,6-bisphosphate ⇌ Dihydroxyacetone phosphate + Glyceraldehyde 3-phosphate | cytosol | 4.1.2.13 | 1116086.3.2300_4.peg or 1116086.3.3127_5.peg | -
Triose-Phosphate Isomerase | Dihydroxyacetone phosphate ⇌ Glyceraldehyde 3-phosphate | cytosol | 5.3.1.1 | 1116086.3.4165_45.peg | -
Glyceraldehyde-3-Phosphate Dehydrogenase | Glyceraldehyde 3-phosphate + NAD+ + phosphate ⇌ 3-Phospho-D-glyceroyl phosphate + H+ + NADH | cytosol | 1.2.1.12, 1.2.1.59 | 1116086.3.1505_11.peg | -
Acylphosphatase | 3-Phospho-D-glyceroyl phosphate + H2O → 3-Phospho-D-glycerate + H+ + phosphate | cytosol | 3.6.1.7 | ECP030526012_RS05035 | -
Phosphoglycerate Kinase | 3-Phospho-D-glycerate + ATP ⇌ 3-Phospho-D-glyceroyl phosphate + ADP | cytosol | 2.7.2.3 | 1116086.3.3128_30.peg | -
Phosphoglycerate Mutase | D-Glycerate 2-phosphate ⇌ 3-Phospho-D-glycerate | cytosol | 5.4.2.1, 5.4.2.11, 5.4.2.12 | 1116086.3.3851_34.peg or 1116086.3.4672_33.peg or 1116086.3.725_33.peg | -
Fructose-Bisphosphatase | D-Fructose 1,6-bisphosphate + H2O → D-Fructose 6-phosphate + phosphate | cytosol | 3.1.3.11 | 1116086.3.3132_10.peg or 1116086.3.4171_10.peg or 1116086.3.4505_8.peg | -
Glucose-6-Phosphate Isomerase | D-Glucose 6-phosphate ⇌ D-Fructose 6-phosphate | cytosol | 5.3.1.9 | 1116086.3.4263_27.peg | -
phosphoglucomutase | beta D-Glucose 1-phosphate ⇌ beta-D-glucose 6-phosphate | cytosol | 5.4.2.2 | ECP030526012_RS07455 | -
Phosphoglucomutase | D-Glucose 1-phosphate ⇌ D-Glucose 6-phosphate | cytosol | 5.4.2.2, 5.4.2.5, 5.4.2.8 | ECP030526012_RS03340 | -
Salicin 6 phosphate glucohydrolase | H2O + Salicin 6-phosphate → 2-(Hydroxymethyl)phenol + beta-D-glucose 6-phosphate | cytosol | 3.2.1.86 | ECP030526012_RS14750 or (ECP030526012_RS20065 or ECP030526012_RS15730) | -
Arbutin 6-phosphate glucohydrolase | Arbutin 6-phosphate + H2O → D-Glucose 6-phosphate + Hydroquinone | cytosol | 3.2.1.86 | ECP030526012_RS20065 or ECP030526012_RS15730 | -
Arbutin 6-phosphate glucohydrolase | Arbutin 6-phosphate + H2O → beta-D-glucose 6-phosphate + Hydroquinone | cytosol | 3.2.1.86 | ECP030526012_RS14750 or (ECP030526012_RS20065 or ECP030526012_RS15730) | -
Acetyl Coenzyme A Synthetase | Acetate + ATP + CoA → Acetyl-CoA + AMP + Diphosphate | cytosol | 6.2.1.1 | ECP030526012_RS21865 | -
pyruvate dehydrogenase (dihydrolipoamide) reversible | S-Acetyldihydrolipoamide + CoA ⇌ Acetyl-CoA + dihydrolipoamide | cytosol | 2.3.1.12 | ECP030526012_RS00520 | -
pyruvate dehydrogenase (dihydrolipoamide dehydrogenase) | dihydrolipoamide + NAD+ → H+ + lipoamide + NADH | cytosol | 1.8.1.4 | ECP030526012_RS00525 or ECP030526012_RS00525 or ECP030526012_RS06880 | -
alcohol dehydrogenase (ethanol) | Ethanol + NAD+ ⇌ Acetaldehyde + H+ + NADH | cytosol | 1.1.1.1, 1.1.1.71 | ECP030526012_RS19280 or ECP030526012_RS22905 or ECP030526012_RS06330 or ECP030526012_RS06990 or ECP030526012_RS08000 | -
6-phospho-beta-glucosidase | 6-Phospho-beta-D-glucosyl-(1,4)-D-glucose + H2O → D-Glucose 6-phosphate + D-glucose | cytosol | 3.2.1.86 | ECP030526012_RS20065 or ECP030526012_RS15730 | -
aldose 1-epimerase (glucose), reversible | beta D-glucose ⇌ D-glucose | cytosol | 5.1.3.3 | ECP030526012_RS03730 | -
Hexokinase (D-Glucose:ATP) | ATP + D-glucose → ADP + D-Glucose 6-phosphate + H+ | cytosol | 2.7.1.1, 2.7.1.2 | ECP030526012_RS13215 | -
Enolase | D-Glycerate 2-phosphate ⇌ H2O + Phosphoenolpyruvate | cytosol | 4.2.1.11 | 1116086.3.2972_3.peg | -
Pyruvate Kinase | ADP + H+ + Phosphoenolpyruvate → ATP + Pyruvate | cytosol | 2.7.1.40 | 1116086.3.1802_36.peg or 1116086.3.1989_36.peg | -
L-Lactate Dehydrogenase | L-lactate + NAD+ ⇌ H+ + NADH + Pyruvate | cytosol | 1.1.1.27 | ECP030526012_RS19385 | -
phosphoenolpyruvate synthase | ATP + H2O + Pyruvate → AMP + 2 H+ + Phosphoenolpyruvate + phosphate | cytosol | 2.7.9.2 | ECP030526012_RS09320 | -
fructose-1-phosphate kinase | ATP + D-Fructose 1-phosphate → ADP + D-Fructose 1,6-bisphosphate + H+ | cytosol | 2.7.1.56 | unknown gene and ECP030526012_RS12090 | -
Glucose-1-phosphatase, irreversible | D-Glucose 1-phosphate + H2O → D-glucose + phosphate | cytosol | - | ECP030526012_RS05210 | -
glucose-1-phosphate adenylyltransferase | ATP + D-Glucose 1-phosphate + H+ → ADP alpha-D-glucoside(2-) + Diphosphate | cytosol | 2.7.7.27 | ECP030526012_RS18470 and unknown gene | -
ATPD-glucose 6-phosphotransferase | ATP + beta D-glucose → ADP + beta-D-glucose 6-phosphate + H+ | cytosol | 2.7.1.1 | ECP030526012_RS13215 | -
Phosphofructokinase | ATP + D-Tagatose 6-phosphate → ADP + H+ + D-Tagatose 1,6-biphosphate | cytosol | 2.7.1.11 | (ECP030526012_RS12090 and unknown gene) or ECP030526012_RS21055 | -

Subsystem: Glycolysis/gluconeogenesis